3-hydroxypropanoate cycle in Dyadobacter sp. SG02
Subsystem of Dyadobacter_sp_SG02 (AuReMe/HoloInteract), a genome-scale metabolic model of Dyadobacter sp. SG02. It holds 6 reactions and 8 genes.

1. methylmalonyl-CoA epimerase (METHYLMALONYL-COA-EPIM-RXN)
   (R)-methylmalonyl-CoA <=> (S)-methylmalonyl-CoA  (cytosol)
   Genes: BMW93_RS07420

2. acyl-CoA carboxylase subunit beta (PROPIONYL-COA-CARBOXY-RXN)
   ATP + propanoyl-CoA + hydrogencarbonate <=> H+ + (S)-methylmalonyl-CoA + phosphate + ADP  (cytosol)
   Genes: BMW93_RS08660

3. methylmalonyl-CoA mutase (METHYLMALONYL-COA-MUT-RXN)
   (R)-methylmalonyl-CoA <=> succinyl-CoA  (cytosol)
   Genes: BMW93_RS30165

4. carbonate dehydratase (RXN0-5224)
   hydrogencarbonate + H+ <=> CO2 + H2O  (cytosol)
   Genes: (BMW93_RS08875) or (BMW93_RS31965)

5. acetyl-CoA carboxylase biotin carboxylase subunit (BIOTIN-CARBOXYL-RXN)
   hydrogencarbonate + a [biotin carboxyl-carrier-protein dimer]-N6-biotinyl-L-lysine + ATP => phosphate + a [carboxyl-carrier protein dimer]-N6-carboxybiotinyl-L-lysine + ADP + H+  (cytosol)
   Genes: (BMW93_RS07130) or (BMW93_RS11160)

6. acetyl-CoA carboxylase, carboxyltransferase subunit beta (RXN0-5055)
   acetyl-CoA + a [carboxyl-carrier protein dimer]-N6-carboxybiotinyl-L-lysine => malonyl-CoA + a [biotin carboxyl-carrier-protein dimer]-N6-biotinyl-L-lysine  (cytosol)
   Genes: BMW93_RS23430